A KEGG organism pathway
Organism: Syntrophobotulus glycolicus (Prokaryotes > Bacteria > Clostridia > Syntrophobotulus)
Derived from the reference map by orthology, which does not show that the pathway is active here.

Reactions
  2-Hydroxymuconate <=> gamma-Oxalocrotonate (R03966, EC 5.3.2.6). Catalysed by 4-oxalocrotonate tautomerase: Sgly_1668.
  Acetaldehyde => Acetyl-CoA. Acetaldehyde + CoA + NAD+ <=> Acetyl-CoA + NADH + H+ (R00228, EC 1.2.1.10). Catalysed by acetaldehyde dehydrogenase / alcohol dehydrogenase: alcohol dehydrogenase AdhE (Sgly_2728).
  2-Hydroxy-5-methyl-cis,cis-muconate <=> 2-Oxo-5-methyl-cis-muconate (R05389, EC 5.3.2.6). Catalysed by 4-oxalocrotonate tautomerase: Sgly_1668.
  2-Oxo-2,3-dihydrofuran-5-acetate => 3-Oxoadipate. 2-Oxo-2,3-dihydrofuran-5-acetate + H2O <=> 3-Oxoadipate (R02991, EC 3.1.1.24). Catalysed by 3-oxoadipate enol-lactonase: Sgly_1802.
  Phenol => 4-Hydroxybenzoate. 4-Hydroxybenzoate <=> Phenol + CO2 (R01238, EC 4.1.1.61). Catalysed by flavin prenyltransferase: Sgly_1723.
  1-Hydroxymethylnaphthalene => 1-Naphthaldehyde. 1-Hydroxymethylnaphthalene + NAD+ <=> 1-Naphthaldehyde + NADH + H+ (R06917, EC 1.1.1.1). Catalysed by acetaldehyde dehydrogenase / alcohol dehydrogenase: alcohol dehydrogenase AdhE.
  (2-Naphthyl)methanol => 2-Naphthaldehyde. (2-Naphthyl)methanol + NAD+ <=> 2-Naphthaldehyde + NADH + H+ (R06927, EC 1.1.1.1). Catalysed by acetaldehyde dehydrogenase / alcohol dehydrogenase: alcohol dehydrogenase AdhE.

Name of this pathway: Degradation of aromatic compounds - Syntrophobotulus glycolicus
KEGG pathway sgy01220
Class: Pathway map
